AGORA2 Klebsiella pneumoniae UHKPC22: Glutamate metabolism
Organism: Klebsiella pneumoniae UHKPC22
13 reactions and 18 genes.
Reactions are grouped by the subsystem they have in other AGORA2 strains.

- D-Glutamate <-> 5-Oxo-D-proline + H2O in the cytoplasm. D-Glutamate hydro-lyase (cyclizing), encoded by HK38_RS14675.
- D-Glutamate <-> L-glutamate in the cytoplasm. glutamate racemase (EC 5.1.1.3), encoded by 1284820.3.1375.peg. MetaNetX MNXR31606.
- 2-Oxoglutarate + L-alanine <-> L-glutamate + Pyruvate in the cytoplasm. L-Alanine Transaminase (EC 2.6.1.2), encoded by 1284820.3.2125.peg. Rhea 19456; KEGG R00258; MetaNetX MNXR95698.
- ATP + L-glutamate + H+ <-> ADP + L-Glutamyl 1-phosphate in the cytoplasm. ATP:L-glutamate 1-phosphotransferase, encoded by WP_002916508.1 or HK38_RS01745.
- ATP + L-glutamate + Ammonium -> ADP + L-glutamine + H+ + phosphate in the cytoplasm. Glutamine Synthetase (EC 6.3.1.2), encoded by 1284820.3.1458_18.peg. Rhea 16172; KEGG R00253; MetaNetX MNXR100024.
- L-glutamine + H2O -> L-glutamate + Ammonium in the cytoplasm. glutaminase (EC 1.4.1.13, 1.4.7.1, 3.5.1.2, 3.5.1.38, 4.3.3.6, 6.3.4.2, 6.3.5.2, 6.3.5.4, 6.3.5.5), encoded by 1284820.3.3423.peg. Rhea 15892; KEGG R00256; MetaNetX MNXR100030.
- L-glutamate + H+ -> 4-Aminobutanoate + CO2 in the cytoplasm. Glutamate Decarboxylase (EC 4.1.1.15), encoded by WP_002916576.1. Rhea 17788; KEGG R00261; MetaNetX MNXR95942.
- 4-Aminobutanoate + 2-Oxoglutarate -> L-glutamate + Succinic semialdehyde in the cytoplasm. 4-aminobutyrate transaminase (EC 2.6.1.19), encoded by HK38_RS06285 or HK38_RS19220.
- L-glutamate + H2O + NADP+ <-> 2-Oxoglutarate + H+ + NADPH + Ammonium in the cytoplasm. glutamate dehydrogenase (NADP) (EC 1.4.1.4), encoded by 1284820.3.4108_8.peg. MetaNetX MNXR82980.
- 2 L-glutamate + NADP+ <-> 2-Oxoglutarate + L-glutamine + H+ + NADPH in the cytoplasm. L-Glutamate:NADP+ oxidoreductase (transaminating) (EC 1.4.1.13), encoded by (HK38_RS03075 or HK38_RS23290) and HK38_RS03080. MetaNetX MNXR31609.
- 2-Oxoglutarate + L-glutamine + H+ + NADH -> 2 L-glutamate + NAD+ in the cytoplasm. glutamate synthase (NADH2) (EC 1.4.1.13), encoded by 1284820.3.4881_1.peg or 1284820.3.4882_2.peg or 1284820.3.768_2.peg. MetaNetX MNXR31608.
- 1-Pyrroline-5-carboxylate + 2 H2O + NAD+ -> L-glutamate + H+ + NADH in the cytoplasm. 1-pyrroline-5-carboxylate dehydrogenase (EC 1.5.1.12), encoded by HK38_RS12275. MetaNetX MNXR69619.
- L-Glutamate 5-semialdehyde + H2O + NAD+ -> L-glutamate + 2 H+ + NADH in the cytoplasm. 1-pyrroline-5-carboxylate dehydrogenase (EC 1.5.1.12), encoded by HK38_RS12275. MetaNetX MNXR32297.

Genes: HK38_RS06285, HK38_RS19220, 1284820.3.2125.peg, WP_002916508.1, HK38_RS01745, 1284820.3.1458_18.peg, WP_002916576.1, 1284820.3.4108_8.peg, HK38_RS14675, 1284820.3.3423.peg, HK38_RS03075, HK38_RS23290, HK38_RS03080, 1284820.3.1375.peg, 1284820.3.4881_1.peg, 1284820.3.4882_2.peg, 1284820.3.768_2.peg, HK38_RS12275